# Biosynthesis of nucleotide sugars - Elaeis guineensis (African oil palm)
KEGG pathway egu01250
Organism: Elaeis guineensis (African oil palm) (Eukaryotes > Plants > Monocots > Palm family)
Derived from the reference map by orthology, which does not show that the pathway is active here.
Class: Pathway map

UDP-GlcNAc biosynthesis, eukaryotes, Fru-6P => UDP-GlcNAc (module M00892, complete in this genome):
(1) D-Fructose 6-phosphate => D-Glucosamine 6-phosphate. L-Glutamine + D-Fructose 6-phosphate <=> L-Glutamate + D-Glucosamine 6-phosphate (R00768, EC 2.6.1.16). Catalysed by glutamine---fructose-6-phosphate transaminase (isomerizing): 105032072, 105045513.
(2) D-Glucosamine 6-phosphate => N-Acetyl-D-glucosamine 6-phosphate. Acetyl-CoA + D-Glucosamine 6-phosphate <=> CoA + N-Acetyl-D-glucosamine 6-phosphate (R02058, EC 2.3.1.4). Catalysed by glucosamine-phosphate N-acetyltransferase: 105050230.
(3) N-Acetyl-D-glucosamine 6-phosphate <=> N-Acetyl-alpha-D-glucosamine 1-phosphate (R08193, EC 5.4.2.3). Catalysed by phosphoacetylglucosamine mutase: 105037237.
(4) N-Acetyl-alpha-D-glucosamine 1-phosphate => UDP-N-acetyl-alpha-D-glucosamine. UTP + N-Acetyl-alpha-D-glucosamine 1-phosphate <=> Diphosphate + UDP-N-acetyl-alpha-D-glucosamine (R00416, EC 2.7.7.23). Catalysed by UDP-N-acetylglucosamine/UDP-N-acetylgalactosamine diphosphorylase: 105039687, 105059886.

UDP-Glc biosynthesis, Glc => UDP-Glc (module M00549, complete in this genome):
(1) alpha-D-Glucose => alpha-D-Glucose 6-phosphate. ATP + alpha-D-Glucose <=> ADP + alpha-D-Glucose 6-phosphate (R01786, EC 2.7.1.1). Catalysed by hexokinase: 105040386, 105040520, 105044145, 105045358, 105047281, 105057669, 105060091, 140857098.
(2) alpha-D-Glucose 6-phosphate => D-Glucose 1-phosphate. D-Glucose 1-phosphate <=> alpha-D-Glucose 6-phosphate (R00959, EC 5.4.2.2). Catalysed by phosphoglucomutase: 105042097, 105048493, 105054280.
(3) D-Glucose 1-phosphate => UDP-glucose. UTP + D-Glucose 1-phosphate <=> Diphosphate + UDP-glucose (R00289, EC 2.7.7.64, 2.7.7.9). Catalysed by UTP--glucose-1-phosphate uridylyltransferase: 105055260; UDP-sugar pyrophosphorylase: 105049301.

UDP-Xyl/L-Ara biosynthesis, UDP-Glc => UDP-Xyl => UDP-L-Ala (module M00997, complete in this genome):
(1) UDP-glucose => UDP-glucuronate. UDP-glucose + H2O + 2 NAD+ <=> UDP-glucuronate + 2 NADH + 2 H+ (R00286, EC 1.1.1.22). Catalysed by UDPglucose 6-dehydrogenase: 105046638, 105055983, 105058063, 105058153, 140853413.
(2) UDP-glucuronate => UDP-D-xylose. UDP-glucuronate <=> UDP-D-xylose + CO2 (R01384, EC 4.1.1.35). Catalysed by UDP-glucuronate decarboxylase: 105033832, 105044444, 105045186, 105045703, 105045748, 105052525, 105056964, 105057005, 105057468; UDP-apiose/xylose synthase: 105035296, 105036181.
(3) UDP-D-xylose <=> UDP-L-arabinose. UDP-L-arabinose <=> UDP-D-xylose (R01473, EC 5.1.3.5). Catalysed by UDP-arabinose 4-epimerase: 105033866, 105049059, 105059828.

UDP-L-Rha biosynthesis, UDP-Glc => UDP-L-Rha (module M01021, complete in this genome):
(1) UDP-glucose => UDP-4-dehydro-6-deoxy-D-glucose. UDP-glucose <=> UDP-4-dehydro-6-deoxy-D-glucose + H2O (R00293, EC 4.2.1.76). Catalysed by UDP-glucose 4,6-dehydratase: 105040562, 105041054, 105047457.
(2) UDP-4-dehydro-6-deoxy-D-glucose <=> UDP-4-keto-rhamnose (R08704, EC 1.1.1.-, 5.1.3.-). Catalysed by 3,5-epimerase/4-reductase: 105054160, 105054161, 140852465.
(3) UDP-4-keto-rhamnose => UDP-L-rhamnose. UDP-4-keto-rhamnose + NADPH + H+ <=> UDP-L-rhamnose + NADP+ (R08705, EC 1.1.1.-). Catalysed by 3,5-epimerase/4-reductase: 105054160, 105054161, 140852465.

UDP-GlcA biosynthesis, myo-inositol => GlcA => UDP-GlcA (module M00994, complete in this genome):
(1) myo-Inositol => D-Glucuronate. myo-Inositol + Oxygen <=> D-Glucuronate + H2O (R01184, EC 1.13.99.1). Catalysed by inositol oxygenase: 105035923, 105040492, 105047303, 105047406, 105048015, 105057939, 140859089.
(2) D-Glucuronate => D-Glucuronate 1-phosphate. ATP + D-Glucuronate <=> ADP + D-Glucuronate 1-phosphate (R01476, EC 2.7.1.43). Catalysed by glucuronokinase: 105045760.
(3) D-Glucuronate 1-phosphate => UDP-glucuronate. UTP + D-Glucuronate 1-phosphate <=> Diphosphate + UDP-glucuronate (R01381, EC 2.7.7.64). Catalysed by UDP-sugar pyrophosphorylase: 105049301.

GDP-Man biosynthesis, Man => GDP-Man (module M01015, complete in this genome):
(1) D-Mannose => D-Mannose 6-phosphate. ATP + D-Mannose <=> ADP + D-Mannose 6-phosphate (R01326, EC 2.7.1.1). Catalysed by hexokinase: 105040386, 105040520, 105044145, 105045358, 105047281, 105057669, 105060091, 140857098.
(2) D-Mannose 6-phosphate <=> D-Mannose 1-phosphate (R01818, EC 5.4.2.8). Catalysed by phosphomannomutase: 105054912.
(3) D-Mannose 1-phosphate => GDP-mannose. GTP + D-Mannose 1-phosphate <=> Diphosphate + GDP-mannose (R00885, EC 2.7.7.13). Catalysed by mannose-1-phosphate guanylyltransferase: 105033234, 105046356, 105052174, 105056151, 105056888, 105059585, 140851785.

UDP-L-Ara biosynthesis, L-Ala => UDP-L-Ala (module M00998, complete in this genome):
(1) L-Arabinose => beta-L-Arabinose 1-phosphate. ATP + L-Arabinose <=> ADP + beta-L-Arabinose 1-phosphate (R01754, EC 2.7.1.46). Catalysed by L-arabinokinase: 105039348, 105049282, 105050888.
(2) beta-L-Arabinose 1-phosphate => UDP-L-arabinose. UTP + beta-L-Arabinose 1-phosphate <=> Diphosphate + UDP-L-arabinose (R03077, EC 2.7.7.64). Catalysed by UDP-sugar pyrophosphorylase: 105049301.

GDP-L-Fuc biosynthesis, GDP-Man => GDP-L-Fuc (module M01016, complete in this genome):
(1) GDP-mannose => GDP-4-dehydro-6-deoxy-D-mannose. GDP-mannose <=> GDP-4-dehydro-6-deoxy-D-mannose + H2O (R00888, EC 4.2.1.47). Catalysed by GDPmannose 4,6-dehydratase: 105054659, 105059412.
(2) GDP-4-dehydro-6-deoxy-D-mannose => GDP-L-fucose. GDP-L-fucose + NADP+ <=> GDP-4-dehydro-6-deoxy-D-mannose + NADPH + H+ (R05692, EC 1.1.1.271). Catalysed by GDP-L-fucose synthase: 105031979, 105031980, 105049885.

GDP-L-Fuc biosynthesis, L-Fuc => GDP-L-Fuc (module M01001, complete in this genome):
(1) L-Fucose => L-Fucose 1-phosphate. ATP + L-Fucose <=> ADP + L-Fucose 1-phosphate (R03161, EC 2.7.1.52). Catalysed by fucokinase / fucose-1-phosphate guanylyltransferase: 105043452.
(2) L-Fucose 1-phosphate => GDP-L-fucose. GTP + L-Fucose 1-phosphate <=> Diphosphate + GDP-L-fucose (R01951, EC 2.7.7.30). Catalysed by fucokinase / fucose-1-phosphate guanylyltransferase: 105043452.

CMP-KDO biosynthesis, ribulose-5P => CMP-KDO (module M00063, partly present):
(1) D-Ribulose 5-phosphate => D-Arabinose 5-phosphate. D-Arabinose 5-phosphate <=> D-Ribulose 5-phosphate (R01530, EC 5.3.1.13). Catalysed by arabinose-5-phosphate isomerase: 105033627, 105041755, 105048813.
(2) D-Arabinose 5-phosphate => 3-Deoxy-D-manno-octulosonate 8-phosphate. 3-Deoxy-D-manno-octulosonate 8-phosphate + Orthophosphate <=> Phosphoenolpyruvate + D-Arabinose 5-phosphate + H2O (R03254, EC 2.5.1.55). Catalysed by 2-dehydro-3-deoxyphosphooctonate aldolase (KDO 8-P synthase): 105038588, 105051528.
(3) 3-Deoxy-D-manno-octulosonate 8-phosphate => 3-Deoxy-D-manno-octulosonate. Reaction R03350. No gene is listed for this step.
(4) 3-Deoxy-D-manno-octulosonate => CMP-3-deoxy-D-manno-octulosonate. CTP + 3-Deoxy-D-manno-octulosonate <=> Diphosphate + CMP-3-deoxy-D-manno-octulosonate (R03351, EC 2.7.7.38). Catalysed by 3-deoxy-manno-octulosonate cytidylyltransferase (CMP-KDO synthetase): 105043687, 105047268, 105048368, 140858462, 140859050.

Further reactions:
- D-Fructose 6-phosphate <=> D-Mannose 6-phosphate. D-Mannose 6-phosphate <=> D-Fructose 6-phosphate (R00772, EC 5.3.1.8). Catalysed by mannose-6-phosphate isomerase: 105041232, 105048424.
- N-Acetyl-alpha-D-galactosamine 1-phosphate => UDP-N-acetyl-D-galactosamine. UTP + N-Acetyl-alpha-D-galactosamine 1-phosphate <=> Diphosphate + UDP-N-acetyl-D-galactosamine (R10183, EC 2.7.7.83). Catalysed by UDP-N-acetylglucosamine/UDP-N-acetylgalactosamine diphosphorylase: 105039687, 105059886.
- N-Acetyl-D-glucosamine => N-Acetyl-D-glucosamine 6-phosphate. ATP + N-Acetyl-D-glucosamine <=> ADP + N-Acetyl-D-glucosamine 6-phosphate (R01201, EC 2.7.1.59). Catalysed by N-acetylglucosamine kinase: 105034009, 105049091, 105059803.
- alpha-D-Galactose 1-phosphate => UDP-alpha-D-galactose. UDP-glucose + alpha-D-Galactose 1-phosphate <=> D-Glucose 1-phosphate + UDP-alpha-D-galactose (R00955, EC 2.7.7.12). Catalysed by UDPglucose--hexose-1-phosphate uridylyltransferase: 105058756.
- UDP-glucuronate <=> UDP-D-galacturonate (R01385, EC 5.1.3.6). Catalysed by UDP-glucuronate 4-epimerase: 105032401, 105033187, 105035608, 105036443, 105039562, 105050762.
- UDP-glucose <=> UDP-alpha-D-galactose (R00291, EC 5.1.3.2). Catalysed by UDP-glucose 4-epimerase: 105042572, 105043430, 105047327, 105059313.
- D-Glucose 1-phosphate => ADP-glucose. ATP + D-Glucose 1-phosphate <=> Diphosphate + ADP-glucose (R00948, EC 2.7.7.27). Catalysed by glucose-1-phosphate adenylyltransferase: 105034020, 105035803, 105040139, 105047182, 105048507, 105050621, 105059958, 105060488, 140859770.
- GDP-mannose <=> GDP-L-galactose (R00889, EC 5.1.3.18). Catalysed by GDP-D-mannose 3', 5'-epimerase: 105046574, 105053413, 105055709, 140851973.
- GDP-mannose <=> GDP-L-gulose (R07672, EC 5.1.3.18). Catalysed by GDP-D-mannose 3', 5'-epimerase: 105046574, 105053413, 105055709, 140851973.
- alpha-D-Glucose 6-phosphate <=> D-Fructose 6-phosphate (R13199, EC 5.3.1.9). Catalysed by glucose-6-phosphate isomerase: 105058489, 105060694.
- UDP-glucose => UDP-6-sulfoquinovose. UDP-glucose + Sulfite <=> UDP-6-sulfoquinovose + H2O (R05775, EC 3.13.1.1). Catalysed by UDP-sulfoquinovose synthase: 105034144.
- UDP-glucuronate => UDP-apiose. UDP-glucuronate <=> UDP-apiose + CO2 (R01386). Catalysed by UDP-apiose/xylose synthase: 105035296, 105036181.
- UDP-L-arabinose <=> UDP-L-arabinofuranose (R09009, EC 5.4.99.30). Catalysed by reversibly glycosylated polypeptide / UDP-arabinopyranose mutase: 105046676, 105057156, 105058110, 109504749.
- D-Fructose => D-Fructose 6-phosphate. ATP + D-Fructose <=> ADP + D-Fructose 6-phosphate (R00760, EC 2.7.1.1, 2.7.1.4). Catalysed by hexokinase: 105040386, 105040520, 105044145, 105045358, 105047281, 105057669, 105060091, 140857098; fructokinase: 105034299, 105034592, 105035371, 105043531, 105049809, 105051457, 105053244.
- D-Glucosamine => D-Glucosamine 6-phosphate. ATP + D-Glucosamine <=> ADP + D-Glucosamine 6-phosphate (R01961, EC 2.7.1.1). Catalysed by hexokinase: 105040386, 105040520, 105044145, 105045358, 105047281, 105057669, 105060091, 140857098.
- D-Galacturonate => 1-Phospho-alpha-D-galacturonate. ATP + D-Galacturonate <=> ADP + 1-Phospho-alpha-D-galacturonate (R01980, EC 2.7.1.44). Catalysed by galacturonokinase: 105039344.
- N-Acetyl-D-galactosamine => N-Acetyl-alpha-D-galactosamine 1-phosphate. N-Acetyl-D-galactosamine + ATP <=> N-Acetyl-alpha-D-galactosamine 1-phosphate + ADP (R08967, EC 2.7.1.157). Catalysed by N-acetylgalactosamine kinase: 105039960.

Modules complete in this genome:
- UDP-Glc biosynthesis, Glc => UDP-Glc (M00549)
- UDP-GlcNAc biosynthesis, eukaryotes, Fru-6P => UDP-GlcNAc (M00892)
- UDP-L-Ara biosynthesis, L-Ala => UDP-L-Ala (M00998)
- GDP-L-Fuc biosynthesis, GDP-Man => GDP-L-Fuc (M01016)
- UDP-Xyl/L-Ara biosynthesis, UDP-Glc => UDP-Xyl => UDP-L-Ala (M00997)
- UDP-GlcA/GalA biosynthesis, UDP-Glc => UDP-GlcA => UDP-GalA (M00999)
- UDP-L-Rha biosynthesis, UDP-Glc => UDP-L-Rha (M01021)
- UDP-GlcA biosynthesis, myo-inositol => GlcA => UDP-GlcA (M00994)
- UDP-GlcNAc biosynthesis, GlcNAc => UDP-GlcNAc (M01003)
- GDP-Man biosynthesis, Man => GDP-Man (M01015)
- GDP-L-Fuc biosynthesis, L-Fuc => GDP-L-Fuc (M01001)
- GDP-Man biosynthesis, Fru-6P => GDP-Man (M01000)
